Oxidative Phosphorylation in Fusobacterium nucleatum subsp. nucleatum ATCC 25586
Subsystem of KBase model GCF_000007325.1, a genome-scale metabolic model of Fusobacterium nucleatum subsp. nucleatum ATCC 25586. It holds 6 reactions and 3 genes.
The model file names no subsystems; reactions are grouped by the subsystem or pathway that their identifiers have in BiGG, VMH, KEGG or MetaCyc, so a group may be only a fragment of its pathway.

1. NADH dehydrogenase (menaquinone-8 & 0 protons) (rxn08971_c0), EC 1.6.5.3
   NADH + H+ + Menaquinone 8 -> NAD + Menaquinol 8  (cytosol)
   Genes: FN1088

2. quinone reductase (rxn08976_c0), EC 1.6.5.2, 1.6.5.3
   NADH + H+ + 2-Demethylmenaquinone 8 -> NAD + 2-Demethylmenaquinol 8  (cytosol)
   Genes: FN1088

3. NADH dehydrogenase (demethylmenaquinone-8 & 2.8 protons) (rxn10124_c0), EC 1.6.5.3
   NADH [cytosol] + 3.8 H+ [cytosol] + 2-Demethylmenaquinone 8 [cytosol] <-> NAD [cytosol] + 2.8 H+ [extracellular space] + 2-Demethylmenaquinol 8 [cytosol]
   Genes: FN0714

4. lactate oxidation (rxn08792_c0), EC 1.1.2.3
   L-Lactate + Ubiquinone-8 -> Pyruvate + Ubiquinol-8  (cytosol)
   Genes: FN1169

5. NADH dehydrogenase (menaquinone-8 & 2 protons) (rxn10123_c0), EC 1.6.5.3
   NADH [cytosol] + 3 H+ [cytosol] + Menaquinone 8 [cytosol] -> NAD [cytosol] + 2 H+ [extracellular space] + Menaquinol 8 [cytosol]
   Genes: FN0714

6. L-Lactate dehydrogenase (menaquinone) (rxn08793_c0), EC 1.1.2.3
   L-Lactate + Menaquinone 8 -> Pyruvate + Menaquinol 8  (cytosol)
   Genes: FN1169

Genes: FN1088, FN1169, FN0714